A KEGG organism pathway
Organism: Brucella abortus A13334 (Prokaryotes > Bacteria > Alphaproteobacteria > Brucella)
Derived from the reference map by orthology, which does not show that the pathway is active here.

## Reactions
* Acrylamide => Acrylic acid. Acrylic acid + Ammonia <=> Acrylamide + H2O (R05551, EC 3.5.1.4). Catalysed by amidase: BAA13334_II00048, BAA13334_II00366.
* 3-Vinylcatechol => 2-Hydroxy-6-oxoocta-2,4,7-trienoate. 3-Vinylcatechol + Oxygen <=> 2-Hydroxy-6-oxoocta-2,4,7-trienoate (R05404, EC 1.13.11.2). Catalysed by catechol 2,3-dioxygenase: BAA13334_I02613.
* 2-Phenylacetamide => Phenylacetic acid. 2-Phenylacetamide + H2O <=> Phenylacetic acid + Ammonia (R02540, EC 3.5.1.4). Catalysed by amidase: BAA13334_II00048, BAA13334_II00366.

## Other genes on the map
* BAA13334_I00719: coenzyme

The pathway described above: Styrene degradation - Brucella abortus A13334
KEGG pathway baa00643
Class: Metabolism > Xenobiotics biodegradation and metabolism
